Path2Models BMID000000141772: D-Alanine metabolism
Organism: Escherichia coli O45:K1 (strain S88 / ExPEC)
2 reactions and 8 genes.
The model assigns no subsystems; reactions are grouped by the KEGG pathway of their KEGG reaction, so a group may be only a fragment of its pathway. Arrows are two-way because the pipeline did not curate directions.

1. D-alanine:D-alanine ligase (ADP-forming) (MNXR614_i), EC 6.3.2.4
   H(+) + D-alanyl-D-alanine + ADP + phosphate <=> 2 D-alanine zwitterion + ATP  (intracellular)
   Genes: ECS88_0095 or ECS88_0375 or MetaCyc_GJWP_98_MONOMER or MetaCyc_GJWP_370_MONOMER
   KEGG R01150

2. alanine racemase (MNXR626_i), EC 5.1.1.1
   D-alanine zwitterion <=> L-alanine zwitterion  (intracellular)
   Genes: ECS88_1253 or ECS88_4530 or MetaCyc_GJWP_1254_MONOMER or MetaCyc_GJWP_4503_MONOMER
   KEGG R00401

Genes: ECS88_0095, ECS88_0375, MetaCyc_GJWP_98_MONOMER, MetaCyc_GJWP_370_MONOMER, ECS88_1253, ECS88_4530, MetaCyc_GJWP_1254_MONOMER, MetaCyc_GJWP_4503_MONOMER